One subsystem of 618.3 (emmamglass/ProbioticsAndWomensHealth), a genome-scale metabolic model of Serratia odorifera: 42 reactions and 43 genes.
The model file names no subsystems; reactions are grouped by the subsystem or pathway that their identifiers have in BiGG, VMH, KEGG or MetaCyc, so a group may be only a fragment of its pathway.
Identifiers like serm:CLM71_11270 are KEGG genes, often of other species, which seem to stand in for this genome's matching genes.

1. C-acyltransferase(decarboxylating, oxoacyl- and enoyl-reducing), EC 1.3.1.9, 2.3.1.86
   Myristoyl-ACP + NAD <-> (2E)-Tetradecenoyl-[acp] + NADH + 2 H+  (cytosol)
   Genes: serm:CLM71_11270 or sof:NCTC11214_04259 or spyo:STAB901_07235

2. Fatty-Acid Synthase, EC 2.3.1.85, 2.3.1.86, 4.2.1.59
   HMA <-> H2O + (2E)-Tetradecenoyl-[acp]  (cytosol)
   Genes: sof:NCTC11214_05072 or dtx:ATSB10_15310 or sof:NCTC11214_02863

3. C-acyltransferase(decarboxylating, oxoacyl- and enoyl-reducing and, EC 1.3.1.10, 2.3.1.85
   NADP + Myristoyl-ACP <-> NADPH + 2 H+ + (2E)-Tetradecenoyl-[acp]  (cytosol)
   Genes: sof:NCTC11214_04259

4. (3R)-3-Hydroxypalmitoyl-[acyl-carrier-protein]:NADP+ oxidoreductase, EC 1.1.1.100, 2.3.1.85, 2.3.1.86
   R-3-hydroxypalmitoyl-acyl-carrierprotein- + NADP + 2 H+ <-> 3-oxohexadecanoyl-acp + NADPH  (cytosol)
   Genes: sof:NCTC11214_02926 or srl:SOD_c12940 or hyh:D3Y59_07045 or bson:S101395_02391 or sof:NCTC11214_04916 or pdh:B9T62_06385 or nah:F5544_26440 or msa:Mycsm_05052 or pdh:B9T62_21905 or pig:EGT29_25455 or sof:NCTC11214_01870 or ruf:TH63_03300 or dpm:FNV33_01135 or sof:NCTC11214_00598 or lpav:PLANPX_3742 or sof:NCTC11214_02236 or rav:AAT18_23990

5. 3-oxoacyl-[acyl-carrier-protein] synthase, EC 2.3.1.179, 2.3.1.180, 2.3.1.41
   Myristoyl-ACP + Malonyl-acyl-carrierprotein- <-> CO2 + 3-oxohexadecanoyl-acp + ACP  (cytosol)
   Genes: sof:NCTC11214_05074 or sof:NCTC11214_00597 or sof:NCTC11214_04914 or dvn:HQ394_00695 or sof:NCTC11214_00600 or aok:A3BBH6_12050 or sof:NCTC11214_03311

6. 3-oxo-hexanoyl-[acyl-carrier protein] synthase, EC 2.3.1.179, 2.3.1.180, 2.3.1.41
   Malonyl-acyl-carrierprotein- + Butyryl-ACP <-> CO2 + 3-Oxohexanoyl-[acp] + ACP  (cytosol)
   Genes: sof:NCTC11214_05074 or sof:NCTC11214_00597 or sof:NCTC11214_04914 or dvn:HQ394_00695 or sof:NCTC11214_00600 or aok:A3BBH6_12050 or sof:NCTC11214_03311

7. 3-Hydroxyhexanoyl-[Acyl-Carrier Protein] Reductase, EC 1.1.1.100, 2.3.1.85, 2.3.1.86
   D-3-Hydroxyhexanoyl-[acp] + NADP <-> 3-Oxohexanoyl-[acp] + NADPH  (cytosol)
   Genes: sof:NCTC11214_02926 or srl:SOD_c12940 or hyh:D3Y59_07045 or bson:S101395_02391 or sof:NCTC11214_04916 or pdh:B9T62_06385 or nah:F5544_26440 or msa:Mycsm_05052 or pdh:B9T62_21905 or pig:EGT29_25455 or sof:NCTC11214_01870 or ruf:TH63_03300 or dpm:FNV33_01135 or sof:NCTC11214_00598 or lpav:PLANPX_3742 or sof:NCTC11214_02236 or rav:AAT18_23990

8. 3-oxo-decanoyl-[acyl-carrier protein] synthase, EC 2.3.1.179, 2.3.1.180, 2.3.1.41
   Octanoyl-ACP + Malonyl-acyl-carrierprotein- <-> CO2 + 3-oxodecanoyl-acp + ACP  (cytosol)
   Genes: sof:NCTC11214_05074 or sof:NCTC11214_00597 or sof:NCTC11214_04914 or dvn:HQ394_00695 or sof:NCTC11214_00600 or aok:A3BBH6_12050 or sof:NCTC11214_03311

9. (3R)-3-Hydroxydecanoyl-[acyl-carrier-protein]:NADP+ oxidoreductase, EC 1.1.1.100, 2.3.1.85, 2.3.1.86
   (R)-3-Hydroxydecanoyl-[acyl-carrier protein] + NADP <-> 3-oxodecanoyl-acp + NADPH + H+  (cytosol)
   Genes: sof:NCTC11214_02926 or srl:SOD_c12940 or hyh:D3Y59_07045 or bson:S101395_02391 or sof:NCTC11214_04916 or pdh:B9T62_06385 or nah:F5544_26440 or msa:Mycsm_05052 or pdh:B9T62_21905 or pig:EGT29_25455 or sof:NCTC11214_01870 or ruf:TH63_03300 or dpm:FNV33_01135 or sof:NCTC11214_00598 or lpav:PLANPX_3742 or sof:NCTC11214_02236 or rav:AAT18_23990

10. Beta-Ketoacyl-Acp Synthetase, EC 2.3.1.179, 2.3.1.180, 2.3.1.41
   Dodecanoyl-ACP + Malonyl-acyl-carrierprotein- <-> CO2 + 3-oxotetradecanoyl-acp + ACP  (cytosol)
   Genes: sof:NCTC11214_05074 or sof:NCTC11214_00597 or sof:NCTC11214_04914 or dvn:HQ394_00695 or sof:NCTC11214_00600 or aok:A3BBH6_12050 or sof:NCTC11214_03311

11. 3-Oxo-Meristoyl-[Acyl-Carrier Protein] Reductase, EC 1.1.1.100, 2.3.1.85, 2.3.1.86
   HMA + NADP <-> 3-oxotetradecanoyl-acp + NADPH  (cytosol)
   Genes: sof:NCTC11214_02926 or srl:SOD_c12940 or hyh:D3Y59_07045 or bson:S101395_02391 or sof:NCTC11214_04916 or pdh:B9T62_06385 or nah:F5544_26440 or msa:Mycsm_05052 or pdh:B9T62_21905 or pig:EGT29_25455 or sof:NCTC11214_01870 or ruf:TH63_03300 or dpm:FNV33_01135 or sof:NCTC11214_00598 or lpav:PLANPX_3742 or sof:NCTC11214_02236 or rav:AAT18_23990

12. 3-oxo-octanoyl-[acyl-carrier protein] synthase, EC 2.3.1.179, 2.3.1.180, 2.3.1.41
   H+ + Hexanoyl-ACP + Malonyl-acyl-carrierprotein- <-> CO2 + 3-oxooctanoyl-acp + ACP  (cytosol)
   Genes: sof:NCTC11214_05074 or sof:NCTC11214_00597 or sof:NCTC11214_04914 or dvn:HQ394_00695 or sof:NCTC11214_00600 or aok:A3BBH6_12050 or sof:NCTC11214_03311

13. (3R)-3-Hydroxyoctanoyl-[acyl-carrier-protein]:NADP+ oxidoreductase, EC 1.1.1.100, 2.3.1.85, 2.3.1.86
   (R)-3-Hydroxyoctanoyl-[acyl-carrier protein] + NADP <-> 3-oxooctanoyl-acp + NADPH + H+  (cytosol)
   Genes: sof:NCTC11214_02926 or srl:SOD_c12940 or hyh:D3Y59_07045 or bson:S101395_02391 or sof:NCTC11214_04916 or pdh:B9T62_06385 or nah:F5544_26440 or msa:Mycsm_05052 or pdh:B9T62_21905 or pig:EGT29_25455 or sof:NCTC11214_01870 or ruf:TH63_03300 or dpm:FNV33_01135 or sof:NCTC11214_00598 or lpav:PLANPX_3742 or sof:NCTC11214_02236 or rav:AAT18_23990

14. Acetoacetyl-[Acyl-Carrier Protein] Synthase, EC 2.3.1.179, 2.3.1.180, 2.3.1.41
   Acetyl-ACP + Malonyl-acyl-carrierprotein- <-> CO2 + Acetoacetyl-ACP + ACP  (cytosol)
   Genes: sof:NCTC11214_05074 or sof:NCTC11214_00597 or sof:NCTC11214_04914 or dvn:HQ394_00695 or sof:NCTC11214_00600 or aok:A3BBH6_12050 or sof:NCTC11214_03311

15. (3R)-3-Hydroxybutanoyl-[acyl-carrier protein]:NADP+ oxidoreductase, EC 1.1.1.100, 2.3.1.85, 2.3.1.86
   (R)-3-Hydroxybutanoyl-[acyl-carrier protein] + NADP <-> Acetoacetyl-ACP + NADPH  (cytosol)
   Genes: sof:NCTC11214_02926 or srl:SOD_c12940 or hyh:D3Y59_07045 or bson:S101395_02391 or sof:NCTC11214_04916 or pdh:B9T62_06385 or nah:F5544_26440 or msa:Mycsm_05052 or pdh:B9T62_21905 or pig:EGT29_25455 or sof:NCTC11214_01870 or ruf:TH63_03300 or dpm:FNV33_01135 or sof:NCTC11214_00598 or lpav:PLANPX_3742 or sof:NCTC11214_02236 or rav:AAT18_23990

16. 3-oxo-dodecanoyl-[acyl-carrier protein] synthase, EC 2.3.1.179, 2.3.1.180, 2.3.1.41
   Decanoyl-ACP + Malonyl-acyl-carrierprotein- <-> CO2 + 3-oxododecanoyl-acp + ACP  (cytosol)
   Genes: sof:NCTC11214_05074 or sof:NCTC11214_00597 or sof:NCTC11214_04914 or dvn:HQ394_00695 or sof:NCTC11214_00600 or aok:A3BBH6_12050 or sof:NCTC11214_03311

17. 3-Oxo-Dodecanoyl-[Acyl-Carrier Protein] Reductase, EC 1.1.1.100, 2.3.1.85, 2.3.1.86
   D-3-Hydroxydodecanoyl-[acp] + NADP <-> 3-oxododecanoyl-acp + NADPH  (cytosol)
   Genes: sof:NCTC11214_02926 or srl:SOD_c12940 or hyh:D3Y59_07045 or bson:S101395_02391 or sof:NCTC11214_04916 or pdh:B9T62_06385 or nah:F5544_26440 or msa:Mycsm_05052 or pdh:B9T62_21905 or pig:EGT29_25455 or sof:NCTC11214_01870 or ruf:TH63_03300 or dpm:FNV33_01135 or sof:NCTC11214_00598 or lpav:PLANPX_3742 or sof:NCTC11214_02236 or rav:AAT18_23990

18. 3-Oxoacyl-[Acyl-Carrier-Protein] Synthase Homolog, EC 2.3.1.-, 2.3.1.179, 2.3.1.41
   H+ + hexadecanoyl-acp + Malonyl-acyl-carrierprotein- <-> 3-Oxostearoyl-[acp] + CO2 + ACP  (cytosol)
   Genes: sof:NCTC11214_05074 or sof:NCTC11214_00597 or sof:NCTC11214_04914 or dvn:HQ394_00695 or sof:NCTC11214_00600 or aok:A3BBH6_12050 or sof:NCTC11214_03311

19. FabD, EC 2.3.1.39, 2.3.1.85, 2.3.1.86
   H+ + Malonyl-CoA + ACP <-> CoA + Malonyl-acyl-carrierprotein-  (cytosol)
   Genes: sof:NCTC11214_04917

20. Acetyl-Coa Acp Transacylase, EC 2.3.1.179, 2.3.1.180, 2.3.1.38
   Acetyl-CoA + ACP <-> CoA + Acetyl-ACP  (cytosol)

21. fatty-acyl-ACP hydrolase, EC 3.1.2.14
   H2O + Octadecanoyl-ACP <-> ocdca + ACP  (cytosol)

22. Fatty-Acid Synthase, EC 2.3.1.85, 2.3.1.86, 4.2.1.58
   (R)-3-Hydroxyoctanoyl-[acyl-carrier protein] <-> H2O + (2E)-Octenoyl-[acp]  (cytosol)
   Genes: sof:NCTC11214_05072 or dtx:ATSB10_15310 or sof:NCTC11214_02863

23. Trans Oct-2-Enoyl-[Acp] Reductase, EC 1.3.1.9, 2.3.1.86
   Octanoyl-ACP + NAD <-> (2E)-Octenoyl-[acp] + NADH + H+  (cytosol)
   Genes: serm:CLM71_11270 or sof:NCTC11214_04259 or spyo:STAB901_07235

24. Enoyl-[Acyl-Carrier-Protein] Reductase (Nadph) (N-C8:0), EC 1.3.1.10, 1.3.1.39, 2.3.1.85
   NADPH + H+ + (2E)-Octenoyl-[acp] <-> NADP + Octanoyl-ACP  (cytosol)
   Genes: sof:NCTC11214_04259

25. Fatty-Acid Synthase, EC 2.3.1.85, 2.3.1.86, 4.2.1.58
   D-3-Hydroxyhexanoyl-[acp] <-> H2O + (2E)-Hexenoyl-[acp]  (cytosol)
   Genes: sof:NCTC11214_05072 or dtx:ATSB10_15310 or sof:NCTC11214_02863

26. Trans Hex-2-Enoyl-[Acp]-Reductase, EC 1.3.1.9, 2.3.1.86
   Hexanoyl-ACP + NAD <-> (2E)-Hexenoyl-[acp] + NADH + H+  (cytosol)
   Genes: serm:CLM71_11270 or sof:NCTC11214_04259 or spyo:STAB901_07235

27. Enoyl-[Acyl-Carrier-Protein] Reductase (Nadph) (N-C6:0), EC 1.3.1.10, 1.3.1.39, 2.3.1.85
   NADPH + H+ + (2E)-Hexenoyl-[acp] <-> NADP + Hexanoyl-ACP  (cytosol)
   Genes: sof:NCTC11214_04259

28. Fatty-Acid Synthase, EC 2.3.1.85, 2.3.1.86, 4.2.1.58
   (R)-3-Hydroxydecanoyl-[acyl-carrier protein] <-> H2O + H+ + (2E)-Decenoyl-[acp]  (cytosol)
   Genes: sof:NCTC11214_05072 or dtx:ATSB10_15310 or sof:NCTC11214_02863

29. 2enoyl-acp reductase (c10:0), EC 1.3.1.9, 2.3.1.86
   Decanoyl-ACP + NAD <-> (2E)-Decenoyl-[acp] + NADH + 2 H+  (cytosol)
   Genes: serm:CLM71_11270 or sof:NCTC11214_04259 or spyo:STAB901_07235

30. decenoyl-[acyl-carrier-protein] delta2-trans-delta3-cis-isomerase, EC 5.3.3.14
   (2E)-Decenoyl-[acp] <-> cis-3-Decenoyl-[acyl-carrier protein]  (cytosol)
   Genes: sof:NCTC11214_05072

31. Enoyl-[Acyl-Carrier-Protein] Reductase (Nadph) (N-C10:0), EC 1.3.1.10, 2.3.1.85
   NADPH + 2 H+ + (2E)-Decenoyl-[acp] <-> NADP + Decanoyl-ACP  (cytosol)
   Genes: sof:NCTC11214_04259

32. Crotonoyl-[Acyl-Carrier-Protein] Hydratase, EC 4.2.1.58
   (R)-3-Hydroxybutanoyl-[acyl-carrier protein] <-> H2O + But-2-enoyl-[acyl-carrier protein]  (cytosol)
   Genes: sof:NCTC11214_05072 or dtx:ATSB10_15310 or sof:NCTC11214_02863

33. 2enoyl-acp reductase (c4:0), EC 1.3.1.9, 2.3.1.86
   Butyryl-ACP + NAD <-> But-2-enoyl-[acyl-carrier protein] + NADH + 2 H+  (cytosol)
   Genes: serm:CLM71_11270 or sof:NCTC11214_04259 or spyo:STAB901_07235

34. Enoyl-[Acyl-Carrier-Protein] Reductase (Nadph) (N-C4:0), EC 1.3.1.10
   NADPH + 2 H+ + But-2-enoyl-[acyl-carrier protein] <-> NADP + Butyryl-ACP  (cytosol)
   Genes: sof:NCTC11214_04259

35. Fatty-Acid Synthase, EC 2.3.1.85, 2.3.1.86, 4.2.1.58
   D-3-Hydroxydodecanoyl-[acp] <-> H2O + (2E)-Dodecenoyl-[acp]  (cytosol)
   Genes: sof:NCTC11214_05072 or dtx:ATSB10_15310 or sof:NCTC11214_02863

36. Trans Dodec-2-Enoyl-[Acp] Reductase, EC 1.3.1.9, 2.3.1.86
   Dodecanoyl-ACP + NAD <-> (2E)-Dodecenoyl-[acp] + NADH + 2 H+  (cytosol)
   Genes: serm:CLM71_11270 or sof:NCTC11214_04259 or spyo:STAB901_07235

37. Enoyl-[Acyl-Carrier-Protein] Reductase (Nadph) (N-C12:0), EC 1.3.1.10, 1.3.1.39, 2.3.1.85
   NADPH + 2 H+ + (2E)-Dodecenoyl-[acp] <-> NADP + Dodecanoyl-ACP  (cytosol)
   Genes: sof:NCTC11214_04259

38. Fatty-Acid Synthase, EC 2.3.1.85, 2.3.1.86, 4.2.1.61
   2 H+ + R-3-hydroxypalmitoyl-acyl-carrierprotein- <-> H2O + (2E)-Hexadecenoyl-[acp]  (cytosol)
   Genes: sof:NCTC11214_05072 or dtx:ATSB10_15310 or sof:NCTC11214_02863

39. 2enoyl-acp reductase (c16:0), EC 1.3.1.9, 2.3.1.86
   hexadecanoyl-acp + NAD <-> (2E)-Hexadecenoyl-[acp] + NADH + H+  (cytosol)
   Genes: serm:CLM71_11270 or sof:NCTC11214_04259 or spyo:STAB901_07235

40. Hexadecanoyl-[Acyl-Carrier Protein:Malonyl-Coa, EC 1.3.1.10, 2.3.1.85
   NADPH + H+ + (2E)-Hexadecenoyl-[acp] <-> NADP + hexadecanoyl-acp  (cytosol)
   Genes: sof:NCTC11214_04259

41. ACCOACr, EC 6.4.1.2
   ATP + Acetyl-CoA + H2CO3 -> ADP + Phosphate + H+ + Malonyl-CoA  (cytosol)
   Genes: sof:NCTC11214_01660 or sof:NCTC11214_02258 or sof:NCTC11214_02871 or sof:NCTC11214_03338 or sof:NCTC11214_02257

42. Acyl-Coenzyme A Ligase, EC 6.2.1.3
   Palmitate + ATP + CoA -> PPi + AMP + H+ + Palmitoyl-CoA  (cytosol)
   Genes: srz:AXX16_4401 or sof:NCTC11214_04118 or jal:BZG29_06350 or metz:METMT2_1258 or sof:NCTC11214_03565 or bgm:CAL15_20670 or lfi:LFML04_1011

Subsystem: Fatty acid biosynthesis